One subsystem of I49 (AGStecher/OMM12-Resource), a genome-scale metabolic model of Limosilactobacillus reuteri: 24 reactions and 3 genes.

- H2O + NADP + 2,5-Dioxopentanoate ⇌ 2 H+ + 2-Oxoglutarate + NADPH in the cytosol. 2,5-dioxopentanoate:NADP+ 5-oxidoreductase (EC 1.2.1.26), encoded by QQR15551_1. KEGG R00264; MetaNetX MNXR106443.
- H2O + NAD + Acetaldehyde → 2 H+ + NADH + Acetate in the cytosol. Acetaldehyde:NAD+ oxidoreductase (EC 1.2.1.3, 1.1.1.70), encoded by QQR15551_1. KEGG R00710; MetaNetX MNXR95749.
- 2 H+ + NADH + beta-Alanine ⇌ H2O + NAD + 3-Aminopropanal in the cytosol. 3-aminopropanal:NAD+ oxidoreductase (EC 1.2.1.3, 1.1.1.70), encoded by QQR15551_1. KEGG R00904; MetaNetX MNXR95748.
- H2O + NAD + D-Glyceraldehyde → 2 H+ + NADH + Glycerate in the cytosol. D-Glyceraldehyde:NAD+ oxidoreductase (EC 1.2.1.3, 1.1.1.70), encoded by QQR15551_1. KEGG R01752; MetaNetX MNXR100310.
- H2O + NADP + 4-Aminobutanal → 2 H+ + NADPH + GABA in the cytosol. 4-Aminobutyraldehyde:NAD+ oxidoreductase (EC 1.2.1.3, 1.1.1.70), encoded by QQR15551_1. KEGG R01986; MetaNetX MNXR94991.
- H2O + O2 + Tryptamine → NH3 + H2O2 + Indoleacetaldehyde in the cytosol. Tryptamine:oxygen oxidoreductase(deaminating)(flavin-containing) (EC 1.4.3.4, 1.4.3.9), encoded by QQR14340_1 or QQR14627_1. KEGG R02173; MetaNetX MNXR104952.
- H2O + NAD + Indoleacetaldehyde ⇌ 2 H+ + NADH + Indoleacetate in the cytosol. Indole-3-acetaldehyde:NAD+ oxidoreductase (EC 1.2.1.3, 1.1.1.70), encoded by QQR15551_1. KEGG R02678; MetaNetX MNXR95744.
- H2O + NAD + 4-Aminobutanal → 2 H+ + NADH + GABA in the cytosol. 4-aminobutanal:NAD+ 1-oxidoreductase (EC 1.2.1.3, 1.1.1.70), encoded by QQR15551_1. KEGG R02549; MetaNetX MNXR95191.
- H2O + NAD + 2-Propyn-1-al ⇌ 2 H+ + NADH + Propynoate in the cytosol. 2-Propyn-1-al:NAD+ oxidoreductase (EC 1.2.1.3, 1.1.1.70), encoded by QQR15551_1. KEGG R02940; MetaNetX MNXR107839.
- 2 H2O + NAD + Glucurone → 3 H+ + NADH + D-Glucarate in the cytosol. D-Glucuronolactone:NAD+ oxidoreductase (EC 1.2.1.3, 1.1.1.70), encoded by QQR15551_1. KEGG R02957; MetaNetX MNXR95753.
- H2O + NAD + 4-Trimethylammoniobutanal ⇌ 2 H+ + NADH + gamma-butyrobetaine in the cytosol. 4-Trimethylammoniobutanal:NAD+ 1-oxidoreductase (EC 1.2.1.3, 1.1.1.70), encoded by QQR15551_1. KEGG R03283; MetaNetX MNXR108074.
- H2O + NAD + Protocatechuatealdehyde ⇌ 2 H+ + NADH + Homoprotocatechuate in the cytosol. 3,4-Dihydroxyphenylacetaldehyde:NAD+ oxidoreductase (EC 1.2.1.3, 1.1.1.70), encoded by QQR15551_1. KEGG R03300; MetaNetX MNXR94831.
- H2O + NAD + 3-Oxo-2-methylpropanoate ⇌ 2 H+ + NADH + Methylmalonate in the cytosol. (S)-Methylmalonate semialdehyde:NAD+ oxidoreductase (EC 1.2.1.3, 1.1.1.70), encoded by QQR15551_1.
- H2O + NAD + Imidazole acetaldehyde ⇌ 2 H+ + NADH + 4-Imidazoleacetate in the cytosol. Imidazole acetaldehyde:NAD+ oxidoreductase (EC 1.2.1.3, 1.1.1.70), encoded by QQR15551_1. KEGG R04065; MetaNetX MNXR95745.
- H2O + NAD + 3alpha,7alpha-Dihydroxy-5beta-cholestan-26-al ⇌ 2 H+ + NADH + 3alpha,7alpha-Dihydroxy-5beta-cholestanate in the cytosol. 3alpha,7alpha-Dihydroxy-5beta-cholestan-26-al:NAD+ oxidoreductase (EC 1.2.1.3, 1.1.1.70), encoded by QQR15551_1. KEGG R04506; MetaNetX MNXR108934.
- H2O + NAD + 3,4-Dihydroxymandelaldehyde ⇌ 2 H+ + NADH + Dihydroxymandelic acid in the cytosol. 3,4-Dihydroxymandelaldehyde:NAD+ oxidoreductase (EC 1.2.1.3, 1.1.1.70), encoded by QQR15551_1. KEGG R04882; MetaNetX MNXR109188.
- H2O + NAD + 3-Methoxy-4-hydroxyphenylglycolaldehyde ⇌ 2 H+ + NADH + Vanillylmandelic acid in the cytosol. 3-Methoxy-4-hydroxyphenylglycolaldehyde:NAD+ oxidoreductase (EC 1.2.1.3, 1.1.1.70), encoded by QQR15551_1. KEGG R04891; MetaNetX MNXR109196.
- H2O + NAD + 5-Hydroxyindoleacetaldehyde ⇌ 2 H+ + NADH + 5-Hydroxyindoleacetate in the cytosol. 5-Hydroxyindoleacetaldehyde:NAD+ oxidoreductase (EC 1.2.1.3, 1.1.1.70), encoded by QQR15551_1. KEGG R04903; MetaNetX MNXR109205.
- H2O + NAD + N4-Acetylaminobutanal ⇌ 2 H+ + NADH + 4-Acetamidobutanoate in the cytosol. N4-Acetylaminobutanal:NAD+ oxidoreductase (EC 1.2.1.3, 1.1.1.70), encoded by QQR15551_1. KEGG R05050; MetaNetX MNXR101805.
- H2O + NAD + 2-Chloroethanal ⇌ 2 H+ + NADH + Chloroacetic acid in the cytosol. Chloroacetaldehyde:NAD+ oxidoreductase (EC 1.2.1.3, 1.1.1.70), encoded by QQR15551_1. KEGG R05286; MetaNetX MNXR109457.
- H2O + NAD + Perillaldehyde ⇌ 2 H+ + NADH + Perillic acid in the cytosol. Aldehyde:NAD+ oxidoreductase (EC 1.2.1.3, 1.1.1.70), encoded by QQR15551_1. KEGG R06366; MetaNetX MNXR110183.
- H2O + NAD + octanal ⇌ 2 H+ + NADH + octanoate in the cytosol. 1-octanal dehydrogenase (NAD+) (EC 1.2.1.3, 1.1.1.70), encoded by QQR15551_1. MetaNetX MNXR95760.
- H2O + NAD + 1-Octanal ⇌ 2 H+ + NADH + octanoate in the cytosol. fatty aldehyde dehydrogenase (EC 1.2.1.3, 1.1.1.70), encoded by QQR15551_1.
- H2O + NAD + 3-Butyn-1-al ⇌ 2 H+ + NADH + 3-Butynoate in the cytosol. 3-Butyn-1-al:NAD+ oxidoreductase (EC 1.2.1.3, 1.1.1.70), encoded by QQR15551_1.

Subsystem: histamine degradation